Methane metabolism in Xenorhabdus doucetiae
Subsystem of KBase model GCF_000968195.1, a genome-scale metabolic model of Xenorhabdus doucetiae. It holds 3 reactions and 4 genes.
The model file names no subsystems; reactions are grouped by the subsystem or pathway that their identifiers have in BiGG, VMH, KEGG or MetaCyc, so a group may be only a fragment of its pathway.

1. ATP:D-fructose-6-phosphate 1-phosphotransferase, EC 2.7.1.11
   ATP + D-fructose-6-phosphate <-> ADP + H+ + D-fructose-1,6-bisphosphate  (cytosol)
   Genes: XDD1_RS00905

2. D-Fructose-1,6-bisphosphate 1-phosphohydrolase, EC 3.1.3.11
   H2O + D-fructose-1,6-bisphosphate -> Phosphate + D-fructose-6-phosphate  (cytosol)
   Genes: XDD1_RS02145

3. D-fructose-1,6-bisphosphate D-glyceraldehyde-3-phosphate-lyase (glycerone-phosphate-forming), EC 4.1.2.13
   D-fructose-1,6-bisphosphate <-> Glycerone-phosphate + Glyceraldehyde3-phosphate  (cytosol)
   Genes: XDD1_RS04600 or XDD1_RS11340

Genes: XDD1_RS00905, XDD1_RS02145, XDD1_RS04600, XDD1_RS11340